One subsystem of AGORA2 Salmonella enterica subsp enterica serovar Newport str CVM 35199, a genome-scale metabolic model of Salmonella enterica subsp enterica serovar Newport str CVM 35199, version 2.01: 19 reactions and 32 genes.

1. N-Acetylglucosamine Kinase, EC 2.7.1.59
   N-acetyl-D-glucosamine + ATP -> N-acetyl-D-glucosamine 6-phosphate(2-) + ADP + H+  (cytosol)
   Rhea 17420; KEGG R01201; MetaNetX MNXR95249

2. Phosphoacetylglucosamine Mutase, EC 5.4.2.3
   N-acetyl-D-glucosamine 6-phosphate(2-) <-> N-Acetyl-D-glucosamine 1-phosphate  (cytosol)
   Genes: SEEN199_RS39385 or WP_000816454.1
   MetaNetX MNXR95250

3. UDP-N-Acetylglucosamine Diphosphorylase, EC 2.7.7.23
   N-Acetyl-D-glucosamine 1-phosphate + H+ + UTP -> Diphosphate + UDP-N-acetyl-alpha-D-glucosamine(2-)  (cytosol)
   Genes: 789643.3.2124_5_4.peg
   MetaNetX MNXR105033

4. UDP-N-acetylglucosamine 2-epimerase, EC 5.1.3.14
   UDP-N-acetyl-alpha-D-glucosamine(2-) <-> UDP-N-acetyl-D-mannosamine  (cytosol)
   Genes: SEEN199_RS24525 or WP_000866685.1
   MetaNetX MNXR55976

5. UDP-N-acetyl-D-mannosamine oxidoreductase, EC 1.1.1.336
   H2O + 2 NAD+ + UDP-N-acetyl-D-mannosamine -> 3 H+ + 2 NADH + UDP-N-acetyl-D-mannosaminouronate  (cytosol)
   Genes: SEEN199_RS24520 or WP_000011226.1
   MetaNetX MNXR55975

6. UDP-N-acetyl-D-glucosamine 2-epimerase (Hydrolysis), EC 3.2.1.183, 5.1.3.14, 5.1.3.7
   H2O + UDP-N-acetyl-alpha-D-glucosamine(2-) <-> N-acetyl-D-mannosamine + H+ + UDP  (cytosol)
   Genes: SEEN199_RS24525 or WP_000866685.1
   KEGG R00414; MetaNetX MNXR105025

7. N-Acetyl-D-Mannosamine Kinase, EC 2.7.1.60
   N-acetyl-D-mannosamine + ATP -> N-acetyl-D-mannosamine 6-phosphate(2-) + ADP + H+  (cytosol)
   Genes: WP_000208970.1 or SEEN199_RS32075
   Rhea 25256; KEGG R02705; MetaNetX MNXR95805

8. N-acetylmannosamine 6-phosphate epimerase, EC 5.1.3.9
   N-acetyl-D-mannosamine 6-phosphate(2-) <-> N-acetyl-D-glucosamine 6-phosphate(2-)  (cytosol)
   Genes: SEEN199_RS32070 or WP_000054241.1 or SEEN199_RS34995 or WP_000054439.1
   MetaNetX MNXR81674

9. N-Acetylglucosamine-6-Phosphate Deacetylase, EC 3.5.1.25
   N-acetyl-D-glucosamine 6-phosphate(2-) + H2O -> Acetate + D-Glucosamine 6-phosphate  (cytosol)
   Genes: WP_000271186.1 or SEEN199_RS25540
   Rhea 22939; KEGG R02059; MetaNetX MNXR95528

10. Glucosamine-6-Phosphate Deaminase, EC 3.5.99.6
   D-Glucosamine 6-phosphate + H2O -> D-Fructose 6-phosphate + Ammonium  (cytosol)
   Genes: WP_001237059.1 or SEEN199_RS25545
   Rhea 12175; KEGG R00765; MetaNetX MNXR99905

11. Glutamine-Fructose-6-Phosphate Transaminase, EC 2.6.1.16
   D-Fructose 6-phosphate + L-glutamine -> D-Glucosamine 6-phosphate + L-glutamate  (cytosol)
   Genes: 789643.3.2125.peg or 789643.3.3275.peg
   MetaNetX MNXR100107

12. UDP-N-Acetylglucosamine 4-Epimerase, EC 5.1.3.7
   UDP-N-acetyl-alpha-D-glucosamine(2-) <-> UDP-N-acetyl-D-galactosamine(2-)  (cytosol)
   Genes: SEEN199_RS28540 or (SEEN199_RS28540 or WP_001265465.1)
   MetaNetX MNXR55978

13. UDP-N-acetylglucosamine acyltransferase, EC 2.3.1.129
   (R)-3-Hydroxytetradecanoyl-[acyl-carrier protein] + UDP-N-acetyl-alpha-D-glucosamine(2-) <-> acyl carrier protein + UDP-3-O-(3-hydroxytetradecanoyl)-N-acetylglucosamine  (cytosol)
   Genes: WP_000565950.1 or SEEN199_RS45060
   MetaNetX MNXR38095

14. UDP-N-acetylglucosamine 1-carboxyvinyltransferase (EC 2.5.1.7)
   Phosphoenolpyruvate + UDP-N-acetyl-alpha-D-glucosamine(2-) <-> phosphate + UDP-N-acetyl-3-O-(1-carboxyvinyl)-D-glucosamine  (cytosol)
   Genes: SEEN199_RS32220 or WP_000357288.1
   MetaNetX MNXR55980

15. N-Acetylneuraminate lyase, EC 4.1.3.3
   N-acetylneuraminate -> N-acetyl-D-mannosamine + Pyruvate  (cytosol)
   Genes: (SEEN199_RS32060 or WP_001029665.1) or (WP_001029665.1 or SEEN199_RS32060)
   Rhea 23299; KEGG R01811; MetaNetX MNXR95296

16. CDPglucose 4,6-hydro-lyase, EC 4.2.1.45
   CDPglucose -> CDP-4-dehydro-6-deoxy-D-glucose + H2O  (cytosol)
   Genes: SEEN199_RS27785 or (SEEN199_RS28610 or WP_001115209.1)
   MetaNetX MNXR15051

17. UDPglucosamine 4-epimerase
   UDP-glucosamine <-> UDP-galactosamine  (cytosol)
   Genes: WP_001265465.1 or SEEN199_RS28540

18. Hexokinase (D-Glucosamine:ATP), EC 2.7.1.1, 2.7.1.8
   ATP + D-Glucosamine -> ADP + D-Glucosamine 6-phosphate + H+  (cytosol)
   Rhea 10951; KEGG R01961; MetaNetX MNXR100613

19. UDPgalactopyranose mutase, EC 5.4.99.9
   UDP-D-galactose(2-) -> UDP-D-galacto-1,4-furanose  (cytosol)
   Genes: SEEN199_RS25715 or WP_001533502.1
   MetaNetX MNXR55999

Genes: SEEN199_RS39385, WP_000816454.1, SEEN199_RS32060, WP_001029665.1, WP_000271186.1, SEEN199_RS25540, SEEN199_RS32070, WP_000054241.1, SEEN199_RS34995, WP_000054439.1, WP_000208970.1, SEEN199_RS32075, SEEN199_RS27785, SEEN199_RS28610, WP_001115209.1, WP_001265465.1, SEEN199_RS28540, WP_001237059.1, SEEN199_RS25545, 789643.3.2125.peg, 789643.3.3275.peg, SEEN199_RS24520, WP_000011226.1, SEEN199_RS24525, WP_000866685.1, WP_000565950.1, SEEN199_RS45060, SEEN199_RS32220, WP_000357288.1, 789643.3.2124_5_4.peg, SEEN199_RS25715, WP_001533502.1

Subsystem: Aminosugar metabolism